bin1 (pavan-kumar-s/community_modelling): photorespiration
Organism: an organism or community that the file does not name
9 reactions and 8 genes.

- H2O + 2-Phosphoglycolate => Phosphate + Glycolate in the cytosol. 2-Phosphoglycolate phosphohydrolase (EC 3.1.3.18), encoded by NODE_8_269328_270086.
- O2 + Glycolate => H2O2 + Glyoxalate in the cytosol. Glycolate:oxygen 2-oxidoreductase (EC 1.1.3.15, 1.1.3.1), encoded by NODE_8_29333_28200.
- NAD + Glycolate => H+ + Glyoxalate + NADH in the cytosol. Glycolate:NAD+ oxidoreductase (EC 1.1.1.26), encoded by NODE_11_26462_27433 or NODE_8_69060_68092.
- NAD + Glycerate <=> H+ + NADH + Hydroxypyruvate in the cytosol. D-Glycerate:NAD+ 2-oxidoreductase (EC 1.1.1.81), encoded by NODE_11_26462_27433 or NODE_22_136707_135772 or NODE_8_69060_68092.
- ATP + Glycerate => H+ + ADP + 3-Phosphoglycerate in the cytosol. ATP:(R)-glycerate 3-phosphotransferase (EC 2.7.1.31), encoded by NODE_2_199184_198057 or NODE_2_660152_659010.
- O2 + (S)-2-Hydroxyacid => H2O2 + 2-Oxo acid in the cytosol. (S)-2-Hydroxy-acid:oxygen 2-oxidoreductase (EC 1.1.3.15, 1.1.3.1), encoded by NODE_8_29333_28200.
- ATP + Glycerate => H+ + ADP + 2-Phospho-D-glycerate in the cytosol. ATP:(R)-glycerate 2-phosphotransferase (EC 2.7.1.165), encoded by NODE_2_660152_659010 or NODE_2_199184_198057.
- H2O + Glycine + 5-10-Methylenetetrahydrofolate <=> L-Serine + Tetrahydrofolate in the cytosol. 5,10-Methylenetetrahydrofolate:glycine hydroxymethyltransferase (EC 2.1.2.1), encoded by NODE_17_114962_113715.
- L-Serine + H4MPT => H2O + Glycine + 5,10-Methylenetetrahydromethanopterin in the cytosol. 5,10-methylenetetrahydromethanopterin:glycine hydroxymethyltransferase (EC 2.1.2.1), encoded by NODE_17_114962_113715. Closed in the default model.